AGORA2 Lactococcus garvieae 21881: Folate metabolism
Organism: Lactococcus garvieae 21881
26 reactions and 26 genes.
Reactions are grouped by the subsystem they have in other AGORA2 strains.

1. 5-Formyltetrahydrofolate:L-glutamate N-formiminotransferase (5MTHFGLUNFT)
   5-formyltetrahydrofolate(2-) + L-glutamate <-> H+ + N-Formyl-L-glutamate + 5,6,7,8-Tetrahydrofolate  (cytoplasm)
   Genes: LG21881_RS0108400 or WP_019292454.1

2. Dihydrofolate Reductase (DHFR), EC 1.5.1.3
   7,8-Dihydrofolate + H+ + NADPH <-> NADP+ + 5,6,7,8-Tetrahydrofolate  (cytoplasm)
   Genes: 998087.5.1693_12.peg or 998087.5.529_12.peg

3. TetrahydrofolateL-glutamate gamma-ligase (ADP-forming) (FPGS_tm), EC 6.3.2.17
   ATP + L-glutamate + 5,6,7,8-Tetrahydrofolate -> ADP + H+ + phosphate + Tetrahydrofolyl-[Glu](2)  (cytoplasm)
   Genes: 998087.5.520_11_19.peg

4. Formate-Tetrahydrofolate Ligase (FTHFL), EC 6.3.2.17
   ATP + Formate + 5,6,7,8-Tetrahydrofolate -> 10-Formyltetrahydrofolate + ADP + phosphate  (cytoplasm)
   Genes: LG21881_RS0105985 or WP_019292122.1

5. Folylpolyglutamate Synthetase (10Fthf) (FPGS7), EC 6.3.2.17
   10-Formyltetrahydrofolate + ATP + 4 L-glutamate -> 10-formyltetrahydrofolate-[Glu](5) + ADP + 3 H2O + H+ + phosphate  (cytoplasm)
   Genes: LG21881_RS0102850 and LG21881_RS0102850

6. Methenyltetrahydrofolate Cyclohydrolase (MTHFC), EC 3.5.4.9
   H2O + 5,10-Methenyltetrahydrofolate <-> 10-Formyltetrahydrofolate + H+  (cytoplasm)
   Genes: LG21881_RS0105985 or WP_019292122.1 or (LG21881_RS0104900 and LG21881_RS0104900)

7. Glutamate formiminotransferase (EC 2.1.2.5) @ Glutamate formyltransferase (GLUFORT)
   5-Formiminotetrahydrofolate + L-glutamate <-> N-Formimidoyl-L-glutamate + H+ + 5,6,7,8-Tetrahydrofolate  (cytoplasm)
   Genes: WP_019292454.1 or LG21881_RS0108400

8. Glycine Cleavage System (GLYCL), EC 2.1.2.10
   Glycine + NAD+ + 5,6,7,8-Tetrahydrofolate -> CO2 + 5,10-Methylenetetrahydrofolate + NADH + Ammonium  (cytoplasm)
   Genes: LG21881_RS0107660 or WP_019292360.1

9. methylenetetrahydrofolate reductase NADPH2 (METFR), EC 1.5.1.20
   5-Methyltetrahydrofolate + NADP+ <-> 2 H+ + 5,10-Methylenetetrahydrofolate + NADPH  (cytoplasm)

10. Methylenetetrahydrofolate Dehydrogenase (NADP) (MTHFD), EC 1.5.1.5
   5,10-Methylenetetrahydrofolate + NADP+ <-> 5,10-Methenyltetrahydrofolate + NADPH  (cytoplasm)
   Genes: LG21881_RS0104900 and LG21881_RS0104900

11. aminomethyltransferase (FOMETR)
   5-formyltetrahydrofolate(2-) + H+ <-> H2O + 5,10-Methenyltetrahydrofolate  (cytoplasm)
   Genes: LG21881_RS0107660 or WP_019292360.1

12. rxn03005 (THFHL)
   N2-Formyl-N1-(5-phospho-D-ribosyl)glycinamide + 2 H+ + 5,6,7,8-Tetrahydrofolate <-> N1-(5-Phospho-D-ribosyl)glycinamide + H2O + 5,10-Methenyltetrahydrofolate  (cytoplasm)
   Genes: WP_019292360.1 or LG21881_RS0107660

13. alkaline phosphatase (Dihydroneopterin) (AKP1), EC 3.1.3.1
   7,8-dihydroneopterin 3-triphosphate(4-) + 3 H2O -> Dihydroneopterin + 2 H+ + 3 phosphate  (cytoplasm)
   Genes: WP_019292702.1

14. dihydroneopterin aldolase (DHNPA), EC 4.1.2.25
   Dihydroneopterin -> 2-Amino-4-hydroxy-6-hydroxymethyl-7,8-dihydropteridine + glycolaldehyde  (cytoplasm)
   Genes: 998087.5.524_7.peg

15. dihydropteroate synthase (DHPS), EC 2.5.1.15
   2-Amino-4-hydroxy-6-hydroxymethyl-7,8-dihydropteridine + 4-Aminobenzoate -> Dihydropteroate + H2O  (cytoplasm)
   Genes: LG21881_RS0102860 or WP_019291711.1 or WP_019292056.1

16. dihydrofolate synthase (DHFS), EC 6.3.2.12
   ATP + Dihydropteroate + L-glutamate -> ADP + 7,8-Dihydrofolate + H+ + phosphate  (cytoplasm)
   Genes: 998087.5.520_11_19.peg

17. dihydrofolate reductase (DHFOR2), EC 1.5.1.3
   7,8-Dihydrofolate + NADP+ <-> Folate + NADPH  (cytoplasm)
   Genes: LG21881_RS0109025 or WP_019291714.1 or LG21881_RS0102895

18. 2-amino-4-hydroxy-6-hydroxymethyldihydropteridine diphosphokinase (HPPK), EC 2.7.6.3
   2-Amino-4-hydroxy-6-hydroxymethyl-7,8-dihydropteridine + ATP -> 2-Amino-4-hydroxy-6-hydroxymethyl-7,8-dihydropteridine diphosphate + AMP + H+  (cytoplasm)
   Genes: 998087.5.523_1.peg

19. dihydropteroate synthase (FOLD3), EC 2.5.1.15
   2-Amino-4-hydroxy-6-hydroxymethyl-7,8-dihydropteridine diphosphate + 4-Aminobenzoate -> Dihydropteroate + Diphosphate  (cytoplasm)
   Genes: 998087.5.522.peg

20. Meso-diaminopimelate D-dehydrogenase (DAPMDH), EC 1.4.1.16
   meso-2,6-Diaminoheptanedioate + H2O + NADP+ <-> H+ + L-2-Amino-6-oxopimelate + NADPH + Ammonium  (cytoplasm)
   Genes: 998087.5.2037.peg

21. Dihydroneopterin monophosphate dephosphorylase (DNMPPA), EC 3.6.1.-
   Dihydroneopterin monophosphate + H2O -> Dihydroneopterin + phosphate  (cytoplasm)
   Genes: LG21881_RS0102855

22. 5-Formethyltetrahydrofolate Cyclo-Ligase (FTHFCL), EC 6.3.3.2
   5-formyltetrahydrofolate(2-) + ATP -> ADP + 5,10-Methenyltetrahydrofolate + phosphate  (cytoplasm)
   Genes: LG21881_RS0104255 or WP_019291913.1

23. GTP 7, 8-8, 9-Dihydrolase (r0120), EC 3.5.4.16
   GTP + H2O -> Formamidopyrimidine nucleoside triphosphate  (cytoplasm)
   Genes: LG21881_RS0102865

24. Formamidopyrimidine Nucleoside Triphosphate 7, 8-8, 9-Dihydrolase (r0775), EC 3.5.4.16
   Formamidopyrimidine nucleoside triphosphate + H2O -> 2,5-Diaminopyrimidine nucleoside triphosphate + Formate + H+  (cytoplasm)
   Genes: LG21881_RS0102865

25. GTP 7, 8-8, 9-Dihydrolase (r0777), EC 3.5.4.16
   2,5-Diaminopyrimidine nucleoside triphosphate -> 2,5-Diamino-6-(5-triphosphoryl-3,4-trihydroxy-2-oxopentyl)- amino-4-oxopyrimidine  (cytoplasm)
   Genes: LG21881_RS0102865

26. 2-Amino-4-Hydroxy-6- (Erythro-1, 2, 3-Trihydroxypropyl) Dihydropteridine Triphosphate 7, 8-8, 9-Dihydrolase (r0708), EC 3.5.4.16
   7,8-dihydroneopterin 3-triphosphate(4-) + H2O -> 2,5-Diamino-6-(5-triphosphoryl-3,4-trihydroxy-2-oxopentyl)- amino-4-oxopyrimidine  (cytoplasm)
   Genes: LG21881_RS0102865